AGORA2 Staphylococcus aureus A9754: Beta-alanine metabolism
Organism: Staphylococcus aureus A9754
4 reactions and 3 genes.

reaction | equation | compartment | EC | gene rule | PMID
ABUTD: Aminobutyraldehyde Dehydrogenase | 4-Aminobutanal + H2O + NAD+ -> 4-Aminobutanoate + 2 H+ + NADH | cytosol | 1.2.1.-, 1.2.1.19, 1.2.1.3 | SKAG_RS12260 or SKAG_RS15240 | -
ABUTR: 4-Aminobutyraldehyde:nad[c]+ oxidoreductase | 4-Aminobutanal + H2O + NADP+ <-> 4-Aminobutanoate + 2 H+ + NADPH | cytosol | 1.2.1.3 | SKAG_RS15240 or SKAG_RS12260 | -
ASP1DC: Aspartate 1-Decarboxylase | L-aspartate + H+ -> beta-alanine + CO2 | cytosol | 4.1.1.11, 4.1.1.15 | 553590.4.1766.peg | -
BAMPPALDOX: Beta-Aminopropion Aldehyde:NAD+ Oxidoreductase | beta-Aminopropion aldehyde + H2O + NAD+ -> beta-alanine + 2 H+ + NADH | cytosol | - | SKAG_RS15240 or SKAG_RS12260 | -